One subsystem of unknown_taxon_SEED_model (freiburgermsu/CommScores), a genome-scale metabolic model of an organism or community that the file does not name: 94 reactions and 128 genes.
The model file names no subsystems; reactions are grouped by the subsystem or pathway that their identifiers have in BiGG, VMH, KEGG or MetaCyc, so a group may be only a fragment of its pathway.

reaction | equation | compartment | EC | gene rule | PMID
XTP pyrophosphohydrolase | H2O + XTP -> PPi + 2 H+ + XMP | cytosol | 3.6.1.-, 3.6.1.19, 3.6.1.66 | EL_S16_assembly.RAST.CDS.2669 | -
Xanthosine-5'-phosphate:L-glutamine amido-ligase (AMP-forming) | H2O + ATP + L-Glutamine + XMP -> PPi + AMP + L-Glutamate + 3 H+ + GMP | cytosol | 6.3.5.2 | EL_S16_assembly.RAST.CDS.1817 or EL_S16_assembly.RAST.CDS.1817 | -
inosine 5 phosphate NADP plus oxidoreductase aminating | NADPH + 2 H+ + GMP -> NADP + NH3 + IMP | cytosol | 1.6.6.8, 1.7.1.7 | EL_S16_assembly.RAST.CDS.1984 or EL_S16_assembly.RAST.CDS.1984_mRNA | -
IMP:L-aspartate ligase (GDP-forming) | GTP + L-Aspartate + IMP -> Phosphate + GDP + 2 H+ + Adenylosuccinate | cytosol | 6.3.4.4 | EL_S16_assembly.RAST.CDS.1045 or EL_S16_assembly.RAST.CDS.1045_mRNA | -
N6 1 2 dicarboxyethylAMP AMP lyase fumarate forming | Adenylosuccinate <-> AMP + Fumarate | cytosol | 4.3.2.2 | EL_S16_assembly.RAST.CDS.741 or EL_S16_assembly.RAST.CDS.741 | -
1 5 Phosphoribosyl 5 amino 4 N succinocarboxamide imidazole AMP lyase | SAICAR <-> H+ + Fumarate + AICAR | cytosol | 4.3.2.2 | EL_S16_assembly.RAST.CDS.741 | -
1 5 Phosphoribosyl 5 amino 4 imidazolecarboxamide pyrophosphate phosphoribosyltransferase | PPi + H+ + AICAR <-> PRPP + 5-Amino-4-imidazolecarboxyamide | cytosol | 2.4.2.7 | EL_S16_assembly.RAST.CDS.2727 or EL_S16_assembly.RAST.CDS.2727_mRNA | -
IMP diphosphate phospho D ribosyltransferase | PRPP + HYXN -> PPi + H+ + IMP | cytosol | 2.4.2.8 | EL_S16_assembly.RAST.CDS.2004 or EL_S16_assembly.RAST.CDS.2004_mRNA | -
Inosine 5'-monophosphate phosphohydrolase | H2O + IMP -> Phosphate + Inosine | cytosol | 3.1.3.5, 3.1.3.99 | EL_S16_assembly.RAST.CDS.2716 or EL_S16_assembly.RAST.CDS.1376 or (EL_S16_assembly.RAST.CDS.1376 or EL_S16_assembly.RAST.CDS.1811 or EL_S16_assembly.RAST.CDS.1811_mRNA or EL_S16_assembly.RAST.CDS.3371) | -
inosine phosphate alpha D ribosyltransferase | Phosphate + Inosine <-> HYXN + Ribose 1-phosphate | cytosol | 2.4.2.1, 2.4.2.15 | (EL_S16_assembly.RAST.CDS.2457 or EL_S16_assembly.RAST.CDS.2457_mRNA) or (EL_S16_assembly.RAST.CDS.1711 or EL_S16_assembly.RAST.CDS.1711_mRNA) | -
hypoxanthine NAD plus oxidoreductase | H2O + NAD + HYXN <-> NADH + H+ + XAN | cytosol | 1.17.1.4 | (EL_S16_assembly.RAST.CDS.2579 or EL_S16_assembly.RAST.CDS.2579_mRNA) and (EL_S16_assembly.RAST.CDS.2580 or EL_S16_assembly.RAST.CDS.2580_mRNA) and (EL_S16_assembly.RAST.CDS.2581 or EL_S16_assembly.RAST.CDS.2581_mRNA) | -
xanthine:NAD+ oxidoreductase | H2O + NAD + XAN -> NADH + H+ + Urate | cytosol | 1.1.1.204, 1.17.1.4 | (EL_S16_assembly.RAST.CDS.2579 or EL_S16_assembly.RAST.CDS.2579_mRNA) and (EL_S16_assembly.RAST.CDS.2580 or EL_S16_assembly.RAST.CDS.2580_mRNA) and (EL_S16_assembly.RAST.CDS.2581 or EL_S16_assembly.RAST.CDS.2581_mRNA) and (EL_S16_assembly.RAST.CDS.4380 or EL_S16_assembly.RAST.CDS.4380_mRNA) | -
Xanthosine ribohydrolase | H2O + Xanthosine <-> D-Ribose + XAN | cytosol | 3.2.2.1, 3.2.2.8 | EL_S16_assembly.RAST.CDS.1907 or EL_S16_assembly.RAST.CDS.1907_mRNA | -
Adenosine ribohydrolase | H2O + Adenosine <-> D-Ribose + Adenine | cytosol | 3.2.2.1, 3.2.2.7, 3.2.2.8 | (EL_S16_assembly.RAST.CDS.2981 or EL_S16_assembly.RAST.CDS.2981_mRNA) and (EL_S16_assembly.RAST.CDS.1907 or EL_S16_assembly.RAST.CDS.1907_mRNA) | -
Inosine ribohydrolase | H2O + Inosine <-> D-Ribose + HYXN | cytosol | 3.2.2.1, 3.2.2.2, 3.2.2.8 | (EL_S16_assembly.RAST.CDS.1907 or EL_S16_assembly.RAST.CDS.1907_mRNA) or (EL_S16_assembly.RAST.CDS.2981 or EL_S16_assembly.RAST.CDS.2981_mRNA) | -
Guanosine ribohydrolase | H2O + Guanosine <-> D-Ribose + Guanine | cytosol | 3.2.2.1, 3.2.2.8 | EL_S16_assembly.RAST.CDS.1907 or EL_S16_assembly.RAST.CDS.1907_mRNA | -
guanosine phosphate alpha D ribosyltransferase | Phosphate + Guanosine <-> Guanine + Ribose 1-phosphate | cytosol | 2.4.2.1, 2.4.2.15 | (EL_S16_assembly.RAST.CDS.2457 or EL_S16_assembly.RAST.CDS.2457_mRNA) or (EL_S16_assembly.RAST.CDS.1711 or EL_S16_assembly.RAST.CDS.1711_mRNA) | -
GMP diphosphate 5 phospho alpha D ribosyltransferase | PRPP + Guanine -> PPi + H+ + GMP | cytosol | 2.4.2.22, 2.4.2.7, 2.4.2.8 | (EL_S16_assembly.RAST.CDS.2004 or EL_S16_assembly.RAST.CDS.2004_mRNA) or (EL_S16_assembly.RAST.CDS.4027 or EL_S16_assembly.RAST.CDS.4027_mRNA) | -
Guanosine 5'-monophosphate phosphohydrolase | H2O + GMP -> Phosphate + Guanosine | cytosol | 3.1.3.5 | EL_S16_assembly.RAST.CDS.2716 or EL_S16_assembly.RAST.CDS.1376 or (EL_S16_assembly.RAST.CDS.1376 or EL_S16_assembly.RAST.CDS.1811 or EL_S16_assembly.RAST.CDS.1811_mRNA or EL_S16_assembly.RAST.CDS.3371) | -
ATP guanosine 5 phosphotransferase | ATP + Guanosine -> ADP + H+ + GMP | cytosol | 2.7.1.73 | EL_S16_assembly.RAST.CDS.2719 or EL_S16_assembly.RAST.CDS.2719_mRNA | -
ATP GMP phosphotransferase | ATP + H+ + GMP <-> ADP + GDP | cytosol | 2.7.4.8 | EL_S16_assembly.RAST.CDS.2367 or EL_S16_assembly.RAST.CDS.2367_mRNA | -
Deoxyguanosine:orthophosphate ribosyltransferase | Phosphate + Deoxyguanosine <-> Guanine + deoxyribose-1-phosphate | cytosol | 2.4.2.1, 2.4.2.4 | (EL_S16_assembly.RAST.CDS.2457 or EL_S16_assembly.RAST.CDS.2457_mRNA) or (EL_S16_assembly.RAST.CDS.1711 or EL_S16_assembly.RAST.CDS.1711_mRNA) | -
Guanine aminohydrolase | H2O + H+ + Guanine -> NH3 + XAN | cytosol | 3.5.4.3 | EL_S16_assembly.RAST.CDS.2596 or EL_S16_assembly.RAST.CDS.2596_mRNA | -
XMP:pyrophosphate phosphoribosyltransferase | PRPP + XAN -> PPi + H+ + XMP | cytosol | 2.4.2.22, 2.4.2.8 | EL_S16_assembly.RAST.CDS.4027 or EL_S16_assembly.RAST.CDS.4027_mRNA | -
Xanthosine 5'-phosphate phosphohydrolase | H2O + XMP -> Phosphate + Xanthosine | cytosol | 3.1.3.5 | EL_S16_assembly.RAST.CDS.2716 or EL_S16_assembly.RAST.CDS.1376 or (EL_S16_assembly.RAST.CDS.1376 or EL_S16_assembly.RAST.CDS.1811 or EL_S16_assembly.RAST.CDS.1811_mRNA or EL_S16_assembly.RAST.CDS.3371) | -
Xanthosine:orthophosphate ribosyltransferase | Phosphate + Xanthosine <-> XAN + Ribose 1-phosphate | cytosol | 2.4.2.-, 2.4.2.1 | (EL_S16_assembly.RAST.CDS.2457 or EL_S16_assembly.RAST.CDS.2457_mRNA) or (EL_S16_assembly.RAST.CDS.1711 or EL_S16_assembly.RAST.CDS.1711_mRNA) | -
Adenosine phosphate alpha D ribosyltransferase | Phosphate + Adenosine <-> Adenine + Ribose 1-phosphate | cytosol | 2.4.2.1 | (EL_S16_assembly.RAST.CDS.2457 or EL_S16_assembly.RAST.CDS.2457_mRNA) or (EL_S16_assembly.RAST.CDS.1711 or EL_S16_assembly.RAST.CDS.1711_mRNA) | -
Adenine aminohydrolase | H2O + H+ + Adenine -> NH3 + HYXN | cytosol | 3.5.4.2 | EL_S16_assembly.RAST.CDS.2348 or EL_S16_assembly.RAST.CDS.2348_mRNA | -
Deoxyinosine:orthophosphate ribosyltransferase | Phosphate + Deoxyinosine <-> HYXN + deoxyribose-1-phosphate | cytosol | 2.4.2.1, 2.4.2.4 | (EL_S16_assembly.RAST.CDS.2457 or EL_S16_assembly.RAST.CDS.2457_mRNA) or (EL_S16_assembly.RAST.CDS.1711 or EL_S16_assembly.RAST.CDS.1711_mRNA) | -
Deoxyadenosine:orthophosphate ribosyltransferase | Phosphate + Deoxyadenosine <-> Adenine + deoxyribose-1-phosphate | cytosol | 2.4.2.1 | (EL_S16_assembly.RAST.CDS.2457 or EL_S16_assembly.RAST.CDS.2457_mRNA) or (EL_S16_assembly.RAST.CDS.1711 or EL_S16_assembly.RAST.CDS.1711_mRNA) | -
AMP phosphoribohydrolase | H2O + AMP <-> ribose-5-phosphate + Adenine | cytosol | 3.2.2.4 | EL_S16_assembly.RAST.CDS.3584 or EL_S16_assembly.RAST.CDS.3584_mRNA | -
AMP diphosphate phospho D ribosyltransferase | PRPP + Adenine -> PPi + AMP + H+ | cytosol | 2.4.2.7, 2.4.2.8 | EL_S16_assembly.RAST.CDS.2727 or EL_S16_assembly.RAST.CDS.2727_mRNA | -
IMP:NAD+ oxidoreductase | H2O + NAD + IMP <-> NADH + H+ + XMP | cytosol | 1.1.1.205 | EL_S16_assembly.RAST.CDS.1818 | -
ATP:inosine 5'-phosphotransferase | ATP + Inosine -> ADP + H+ + IMP | cytosol | 2.7.1.73 | EL_S16_assembly.RAST.CDS.2719 or EL_S16_assembly.RAST.CDS.2719_mRNA | -
IMP 1,2-hydrolase (decyclizing) | H2O + IMP <-> FAICAR | cytosol | 2.1.2.3, 3.5.4.10 | EL_S16_assembly.RAST.CDS.4312 | -
10 Formyltetrahydrofolate 5 phosphoribosyl 5 amino 4 imidazolecarboxamide formyltransferase | 10-Formyltetrahydrofolate + AICAR <-> Tetrahydrofolate + FAICAR | cytosol | 2.1.2.3 | EL_S16_assembly.RAST.CDS.4312 | -
10 Formyltetrahydrofolate 5 phosphoribosylglycinamide formyltransferase | 10-Formyltetrahydrofolate + GAR <-> H+ + Tetrahydrofolate + N-Formyl-GAR | cytosol | 2.1.2.2 | EL_S16_assembly.RAST.CDS.1809 or EL_S16_assembly.RAST.CDS.1809_mRNA | -
5 Phosphoribosylformylglycinamide L glutamine amido ligase ADP forming | H2O + ATP + L-Glutamine + N-Formyl-GAR -> ADP + Phosphate + L-Glutamate + H+ + 5'-Phosphoribosylformylglycinamidine | cytosol | 6.3.5.3 | EL_S16_assembly.RAST.CDS.1870 and EL_S16_assembly.RAST.CDS.1870 | -
2 Formamido N1 5 phosphoribosylacetamidine cyclo ligase ADP forming | ATP + 5'-Phosphoribosylformylglycinamidine -> ADP + Phosphate + H+ + AIR | cytosol | 6.3.3.1 | EL_S16_assembly.RAST.CDS.1808 or EL_S16_assembly.RAST.CDS.1808_mRNA | -
5 amino 1 5 phospho D ribosylimidazole carbon dioxide ligase ADP forming | ATP + H2CO3 + AIR -> ADP + Phosphate + H+ + 5-phosphoribosyl-5-carboxyaminoimidazole | cytosol | 6.3.4.18 | EL_S16_assembly.RAST.CDS.4104 or EL_S16_assembly.RAST.CDS.4104_mRNA | -
5-carboxyamino-1-(5-phospho-D-ribosyl)imidazole carboxymutase | 5-phosphoribosyl-5-carboxyaminoimidazole <-> 5'-Phosphoribosyl-4-carboxy-5-aminoimidazole | cytosol | 5.4.99.18 | EL_S16_assembly.RAST.CDS.4103 or EL_S16_assembly.RAST.CDS.4103_mRNA | -
1 5 Phosphoribosyl 5 amino 4 carboxyimidazole L aspartate ligase ADP forming | ATP + L-Aspartate + 5'-Phosphoribosyl-4-carboxy-5-aminoimidazole -> ADP + Phosphate + H+ + SAICAR | cytosol | 6.3.2.6 | EL_S16_assembly.RAST.CDS.1784 or EL_S16_assembly.RAST.CDS.1784_mRNA | -
5 phosphoribosylamine diphosphate phospho alpha D ribosyltransferase glutamate amidating | H2O + L-Glutamine + PRPP -> PPi + L-Glutamate + H+ + 5-Phosphoribosylamine | cytosol | 2.4.2.14 | EL_S16_assembly.RAST.CDS.1581 or EL_S16_assembly.RAST.CDS.1581_mRNA | -
5-Phospho-D-ribosylamine:glycine ligase (ADP-forming) | ATP + Glycine + 5-Phosphoribosylamine -> ADP + Phosphate + H+ + GAR | cytosol | 6.3.4.13 | EL_S16_assembly.RAST.CDS.4313 or EL_S16_assembly.RAST.CDS.4313_mRNA | -
ATP:AMP phosphotransferase | ATP + AMP + H+ <-> 2 ADP | cytosol | 2.7.4.3 | EL_S16_assembly.RAST.CDS.2722 or EL_S16_assembly.RAST.CDS.2722_mRNA | -
2 Deoxyguanosine 5 triphosphate oxydized thioredoxin 2 oxidoreductase | GTP + trdrd -> H2O + dGTP + trdox | cytosol | 1.17.4.2 | EL_S16_assembly.RAST.CDS.985 or EL_S16_assembly.RAST.CDS.985_mRNA | -
dGTP pyruvate 2 O phosphotransferase | Pyruvate + dGTP <-> Phosphoenolpyruvate + H+ + dGDP | cytosol | 2.7.1.40 | EL_S16_assembly.RAST.CDS.247 or EL_S16_assembly.RAST.CDS.247_mRNA or EL_S16_assembly.RAST.CDS.59 or EL_S16_assembly.RAST.CDS.59_mRNA | -
dATP pyruvate 2 O phosphotransferase | Pyruvate + dATP <-> Phosphoenolpyruvate + H+ + dADP | cytosol | 2.7.1.40 | EL_S16_assembly.RAST.CDS.247 or EL_S16_assembly.RAST.CDS.247_mRNA or EL_S16_assembly.RAST.CDS.59 or EL_S16_assembly.RAST.CDS.59_mRNA | -
ATP dAMP phosphotransferase | ATP + H+ + dAMP <-> ADP + dADP | cytosol | 2.7.4.11, 2.7.4.3 | EL_S16_assembly.RAST.CDS.2722 or EL_S16_assembly.RAST.CDS.2722_mRNA | -
ATP dADP phosphotransferase | ATP + dADP <-> ADP + dATP | cytosol | 2.7.4.6 | EL_S16_assembly.RAST.CDS.1828 or EL_S16_assembly.RAST.CDS.1828_mRNA | -
ATP:(d)GMP phosphotransferase | ATP + H+ + dGMP <-> ADP + dGDP | cytosol | 2.7.4.12, 2.7.4.8 | EL_S16_assembly.RAST.CDS.2367 or EL_S16_assembly.RAST.CDS.2367_mRNA | -
ATP dGDP phosphotransferase | ATP + dGDP <-> ADP + dGTP | cytosol | 2.7.4.6 | EL_S16_assembly.RAST.CDS.1828 or EL_S16_assembly.RAST.CDS.1828_mRNA | -
dGTP triphosphohydrolase | H2O + dGTP <-> Deoxyguanosine + Triphosphate | cytosol | 3.1.5.1 | EL_S16_assembly.RAST.CDS.2041 or EL_S16_assembly.RAST.CDS.2041_mRNA | -
2 Deoxyguanosine 5 triphosphate diphosphohydrolase | H2O + dGTP -> PPi + 2 H+ + dGMP | cytosol | 3.6.1.-, 3.6.1.19 | EL_S16_assembly.RAST.CDS.1418 or EL_S16_assembly.RAST.CDS.1418_mRNA | -
2'-Deoxyguanosine 5'-monophosphate phosphohydrolase | H2O + dGMP -> Phosphate + Deoxyguanosine | cytosol | 3.1.3.5 | EL_S16_assembly.RAST.CDS.2716 or EL_S16_assembly.RAST.CDS.1376 or (EL_S16_assembly.RAST.CDS.1376 or EL_S16_assembly.RAST.CDS.1811 or EL_S16_assembly.RAST.CDS.1811_mRNA or EL_S16_assembly.RAST.CDS.3371) | -
ATP GDP phosphotransferase | ATP + GDP <-> ADP + GTP | cytosol | 2.7.4.6 | EL_S16_assembly.RAST.CDS.1828 or EL_S16_assembly.RAST.CDS.1828_mRNA | -
Adenosine 5'-monophosphate phosphohydrolase | H2O + AMP -> Phosphate + Adenosine | cytosol | 3.1.3.5 | EL_S16_assembly.RAST.CDS.2716 or EL_S16_assembly.RAST.CDS.1376 or (EL_S16_assembly.RAST.CDS.3121 or EL_S16_assembly.RAST.CDS.3121_mRNA) or EL_S16_assembly.RAST.CDS.4055 | -
Adenosine aminohydrolase | H2O + H+ + Adenosine -> NH3 + Inosine | cytosol | 3.5.4.4 | EL_S16_assembly.RAST.CDS.303 or EL_S16_assembly.RAST.CDS.303_mRNA | -
P1 P4 bis5 adenosyl tetraphosphate nucleotidebisphosphohydrolase | H2O + AppppA -> 2 ADP | cytosol | 3.6.1.41 | EL_S16_assembly.RAST.CDS.1928 or EL_S16_assembly.RAST.CDS.1928_mRNA | -
GDP phosphohydrolase | H2O + GDP -> Phosphate + 2 H+ + GMP | cytosol | 3.6.1.42, 3.6.1.5, 3.6.1.6 | EL_S16_assembly.RAST.CDS.2401 or EL_S16_assembly.RAST.CDS.2401_mRNA | -
ADPribose ribophosphohydrolase | H2O + ADPribose -> AMP + 2 H+ + ribose-5-phosphate | cytosol | 3.6.1.-, 3.6.1.13, 3.6.1.21 | EL_S16_assembly.RAST.CDS.3876 or EL_S16_assembly.RAST.CDS.3876_mRNA | -
2 Deoxyadenosine 5 diphosphate oxidized thioredoxin 2 oxidoreductase | ADP + trdrd -> H2O + dADP + trdox | cytosol | 1.17.4.1 | (EL_S16_assembly.RAST.CDS.1664 or EL_S16_assembly.RAST.CDS.1664_mRNA) or (EL_S16_assembly.RAST.CDS.1665 or EL_S16_assembly.RAST.CDS.1665_mRNA) or (EL_S16_assembly.RAST.CDS.1306 or EL_S16_assembly.RAST.CDS.1306_mRNA) or (EL_S16_assembly.RAST.CDS.1307 or EL_S16_assembly.RAST.CDS.1307_mRNA) or (EL_S16_assembly.RAST.CDS.1308 or EL_S16_assembly.RAST.CDS.1308_mRNA) | -
ATP:sulfate adenylyltransferase | ATP + Sulfate <-> PPi + APS | cytosol | 2.7.7.4 | (EL_S16_assembly.RAST.CDS.1384 or EL_S16_assembly.RAST.CDS.1384_mRNA) and (EL_S16_assembly.RAST.CDS.1383 or EL_S16_assembly.RAST.CDS.1383_mRNA) | -
ATP:adenylylsulfate 3'-phosphotransferase | ATP + APS -> ADP + 3-phosphoadenylylsulfate + H+ | cytosol | 2.7.1.25 | (EL_S16_assembly.RAST.CDS.1383 or EL_S16_assembly.RAST.CDS.1383_mRNA) or (EL_S16_assembly.RAST.CDS.1382 or EL_S16_assembly.RAST.CDS.1382_mRNA) | -
GTP pyruvate 2 O phosphotransferase | Pyruvate + GTP -> GDP + Phosphoenolpyruvate + H+ | cytosol | 2.7.1.40 | EL_S16_assembly.RAST.CDS.247 or EL_S16_assembly.RAST.CDS.247_mRNA or EL_S16_assembly.RAST.CDS.59 or EL_S16_assembly.RAST.CDS.59_mRNA | -
ATP GTP 3 diphosphotransferase | ATP + GTP -> AMP + 2 H+ + Guanosine 5'-triphosphate,3'-diphosphate | cytosol | 2.7.6.5 | EL_S16_assembly.RAST.CDS.1421 or EL_S16_assembly.RAST.CDS.2365 | -
Guanosine 3'-diphosphate 5'-triphosphate 5'-phosphohydrolase | H2O + Guanosine 5'-triphosphate,3'-diphosphate -> Phosphate + H+ + Guanosine 3',5'-bis(diphosphate) | cytosol | 3.6.1.11, 3.6.1.40 | EL_S16_assembly.RAST.CDS.3371 | -
guanosine 3 5 bisdiphosphate 3 diphosphohydrolase | H2O + Guanosine 3',5'-bis(diphosphate) -> PPi + GDP | cytosol | 3.1.7.2 | EL_S16_assembly.RAST.CDS.2365 | -
ATP diphosphate lyase cyclizing 3 5 cyclic AMP forming | ATP -> PPi + H+ + cAMP | cytosol | 4.6.1.1 | EL_S16_assembly.RAST.CDS.3397 or EL_S16_assembly.RAST.CDS.3397_mRNA | -
Adenosine 3',5'-phosphate 5'-nucleotidohydrolase | H2O + cAMP <-> AMP + H+ | cytosol | 3.1.4.17, 3.1.4.53 | EL_S16_assembly.RAST.CDS.3874 or EL_S16_assembly.RAST.CDS.3874_mRNA | -
2',3'-Cyclic AMP 3'-nucleotidohydrolase | H2O + 2',3'-Cyclic AMP -> H+ + 3'-AMP | cytosol | 3.1.4.16 | EL_S16_assembly.RAST.CDS.1009 | -
2',3'-Cyclic GMP 3'-nucleotidohydrolase | H2O + 2',3'-Cyclic GMP -> H+ + Gp | cytosol | 3.1.4.16 | EL_S16_assembly.RAST.CDS.1009 | -
GTP phosphohydrolase (vesicle-releasing) | H2O + GTP -> Phosphate + GDP + H+ | cytosol | 3.6.1.15, 3.6.1.5, 3.6.5.1 | EL_S16_assembly.RAST.CDS.1058 or EL_S16_assembly.RAST.CDS.1058_mRNA | -
2'-Deoxyadenosine 5'-monophosphate phosphohydrolase | H2O + dAMP -> Phosphate + Deoxyadenosine | cytosol | 3.1.3.5 | EL_S16_assembly.RAST.CDS.2716 or EL_S16_assembly.RAST.CDS.1376 or (EL_S16_assembly.RAST.CDS.1376 or EL_S16_assembly.RAST.CDS.1811 or EL_S16_assembly.RAST.CDS.1811_mRNA or EL_S16_assembly.RAST.CDS.3371) | -
Deoxyadenosine aminohydrolase | H2O + H+ + Deoxyadenosine -> NH3 + Deoxyinosine | cytosol | 3.5.4.4 | EL_S16_assembly.RAST.CDS.303 or EL_S16_assembly.RAST.CDS.303_mRNA | -
GTP diphosphohydrolase diphosphate forming | H2O + GTP -> PPi + 2 H+ + GMP | cytosol | 3.6.1.19, 3.6.1.8 | EL_S16_assembly.RAST.CDS.1418 or EL_S16_assembly.RAST.CDS.1418_mRNA | -
2 Deoxyguanosine 5 diphosphate oxidized thioredoxin 2 oxidoreductase | GDP + trdrd -> H2O + dGDP + trdox | cytosol | 1.17.4.1 | EL_S16_assembly.RAST.CDS.3373 or ((EL_S16_assembly.RAST.CDS.1665 or EL_S16_assembly.RAST.CDS.1665_mRNA) and (EL_S16_assembly.RAST.CDS.1664 or EL_S16_assembly.RAST.CDS.1664_mRNA)) or ((EL_S16_assembly.RAST.CDS.1307 or EL_S16_assembly.RAST.CDS.1307_mRNA) and (EL_S16_assembly.RAST.CDS.1308 or EL_S16_assembly.RAST.CDS.1308_mRNA)) or (EL_S16_assembly.RAST.CDS.1306 or EL_S16_assembly.RAST.CDS.1306_mRNA) | -
ATP:carbamate phosphotransferase | ATP + CO2 + NH3 <-> ADP + 2 H+ + Carbamoylphosphate | cytosol | 2.7.2.2 | EL_S16_assembly.RAST.CDS.4105 or EL_S16_assembly.RAST.CDS.4105_mRNA | -
ATP diphosphohydrolase diphosphate forming | H2O + ATP -> PPi + AMP + 2 H+ | cytosol | 3.6.1.8 | (EL_S16_assembly.RAST.CDS.1418 or EL_S16_assembly.RAST.CDS.1418_mRNA) or (EL_S16_assembly.RAST.CDS.475 or EL_S16_assembly.RAST.CDS.475_mRNA) | -
5-Hydroxyisourate amidohydrolase | H2O + 5-Hydroxyisourate -> H+ + 5-Hydroxy-2-oxo-4-ureido-2,5-dihydro-1H-imidazole-5-carboxylate | cytosol | 3.5.2.17 | EL_S16_assembly.RAST.CDS.3574 or EL_S16_assembly.RAST.CDS.3574_mRNA | -
rxn04457 | 5-Hydroxy-2-oxo-4-ureido-2,5-dihydro-1H-imidazole-5-carboxylate -> CO2 + (R)-Allantoin | cytosol | - | unknown gene | -
ATP dIDP phosphotransferase | ATP + dIDP <-> ADP + dITP | cytosol | 2.7.4.6 | EL_S16_assembly.RAST.CDS.1828 or EL_S16_assembly.RAST.CDS.1828_mRNA | -
2'-Deoxyinosine-5'-triphosphate pyrophosphohydrolase | H2O + dITP -> PPi + 2 H+ + dIMP | cytosol | 3.6.1.-, 3.6.1.19 | EL_S16_assembly.RAST.CDS.2669 | -
2 Deoxyadenosine 5 triphosphate oxydized thioredoxin 2 oxidoreductase | ATP + trdrd -> H2O + dATP + trdox | cytosol | 1.17.4.2 | EL_S16_assembly.RAST.CDS.985 or EL_S16_assembly.RAST.CDS.985_mRNA | -
(S)(+)-Allantoin amidohydrolase | H2O + (S)-(+)-allantoin -> H+ + Allantoate | cytosol | 3.5.2.5 | EL_S16_assembly.RAST.CDS.4114 or EL_S16_assembly.RAST.CDS.4114_mRNA | -
allantoate amidinohydrolase (decarboxylating) | H2O + 2 H+ + Allantoate -> CO2 + NH3 + Ureidoglycine | cytosol | 3.5.3.9 | EL_S16_assembly.RAST.CDS.4110 or EL_S16_assembly.RAST.CDS.4110_mRNA | -
Ureidoglycine aminohydrolase | H2O + Ureidoglycine <-> NH3 + Ureidoglycolate | cytosol | 3.5.3.-, 3.5.3.26 | EL_S16_assembly.RAST.CDS.4110 or EL_S16_assembly.RAST.CDS.4110_mRNA | -
(S)-Ureidoglycolate:NADP+ oxidoreductase | NADP + Ureidoglycolate <-> NADPH + H+ + Oxalurate | cytosol | 1.1.1.154 | EL_S16_assembly.RAST.CDS.4109 or EL_S16_assembly.RAST.CDS.4109_mRNA | -
(S)-Ureidoglycolate:NAD+ oxidoreductase | NAD + Ureidoglycolate <-> NADH + H+ + Oxalurate | cytosol | 1.1.1.154, 1.1.1.350 | EL_S16_assembly.RAST.CDS.4109 or EL_S16_assembly.RAST.CDS.4109_mRNA | -
S ureidoglycolate urea lyase glyoxylate forming | Ureidoglycolate <-> Glyoxalate + Urea | cytosol | 4.3.2.3 | EL_S16_assembly.RAST.CDS.4120 or EL_S16_assembly.RAST.CDS.4120_mRNA | -
ATP_hydrolysis | ATP + H2O -> ADP + Phosphate + H+ | cytosol | 3.6.1.15, 3.6.1.3, 3.6.1.5 | unknown gene | -
Inosine 5'-triphosphate pyrophosphohydrolase | H2O + ITP -> PPi + 2 H+ + IMP | cytosol | 3.6.1.-, 3.6.1.19, 3.6.1.8 | EL_S16_assembly.RAST.CDS.2669 | -
ATP IDP phosphotransferase | ATP + IDP <-> ADP + ITP | cytosol | 2.7.4.6 | EL_S16_assembly.RAST.CDS.1828 or EL_S16_assembly.RAST.CDS.1828_mRNA | -
ITP phosphohydrolase | H2O + ITP -> Phosphate + H+ + IDP | cytosol | 3.6.1.-, 3.6.1.15, 3.6.1.5 | (EL_S16_assembly.RAST.CDS.2446 or EL_S16_assembly.RAST.CDS.2446_mRNA) or EL_S16_assembly.RAST.CDS.2446 | -

Genes: EL_S16_assembly.RAST.CDS.2004, EL_S16_assembly.RAST.CDS.2004_mRNA, EL_S16_assembly.RAST.CDS.2457, EL_S16_assembly.RAST.CDS.2457_mRNA, EL_S16_assembly.RAST.CDS.1711, EL_S16_assembly.RAST.CDS.1711_mRNA, EL_S16_assembly.RAST.CDS.741, EL_S16_assembly.RAST.CDS.2727, EL_S16_assembly.RAST.CDS.2727_mRNA, EL_S16_assembly.RAST.CDS.2579, EL_S16_assembly.RAST.CDS.2579_mRNA, EL_S16_assembly.RAST.CDS.2580, EL_S16_assembly.RAST.CDS.2580_mRNA, EL_S16_assembly.RAST.CDS.2581, EL_S16_assembly.RAST.CDS.2581_mRNA, EL_S16_assembly.RAST.CDS.2669, EL_S16_assembly.RAST.CDS.3874, EL_S16_assembly.RAST.CDS.3874_mRNA, EL_S16_assembly.RAST.CDS.1383, EL_S16_assembly.RAST.CDS.1383_mRNA, EL_S16_assembly.RAST.CDS.1382, EL_S16_assembly.RAST.CDS.1382_mRNA, EL_S16_assembly.RAST.CDS.2365, EL_S16_assembly.RAST.CDS.1984, EL_S16_assembly.RAST.CDS.1984_mRNA, EL_S16_assembly.RAST.CDS.2722, EL_S16_assembly.RAST.CDS.2722_mRNA, EL_S16_assembly.RAST.CDS.2348, EL_S16_assembly.RAST.CDS.2348_mRNA, EL_S16_assembly.RAST.CDS.2716, EL_S16_assembly.RAST.CDS.1376, EL_S16_assembly.RAST.CDS.1811, EL_S16_assembly.RAST.CDS.1811_mRNA, EL_S16_assembly.RAST.CDS.3371, EL_S16_assembly.RAST.CDS.3584, EL_S16_assembly.RAST.CDS.3584_mRNA, EL_S16_assembly.RAST.CDS.247, EL_S16_assembly.RAST.CDS.247_mRNA, EL_S16_assembly.RAST.CDS.59, EL_S16_assembly.RAST.CDS.59_mRNA, EL_S16_assembly.RAST.CDS.1817, EL_S16_assembly.RAST.CDS.985, EL_S16_assembly.RAST.CDS.985_mRNA, EL_S16_assembly.RAST.CDS.4109, EL_S16_assembly.RAST.CDS.4109_mRNA, EL_S16_assembly.RAST.CDS.4380, EL_S16_assembly.RAST.CDS.4380_mRNA, EL_S16_assembly.RAST.CDS.2981, EL_S16_assembly.RAST.CDS.2981_mRNA, EL_S16_assembly.RAST.CDS.1907, EL_S16_assembly.RAST.CDS.1907_mRNA, EL_S16_assembly.RAST.CDS.1581, EL_S16_assembly.RAST.CDS.1581_mRNA, EL_S16_assembly.RAST.CDS.1828, EL_S16_assembly.RAST.CDS.1828_mRNA, EL_S16_assembly.RAST.CDS.3121, EL_S16_assembly.RAST.CDS.3121_mRNA, EL_S16_assembly.RAST.CDS.4055, EL_S16_assembly.RAST.CDS.1045, EL_S16_assembly.RAST.CDS.1045_mRNA, EL_S16_assembly.RAST.CDS.2041, EL_S16_assembly.RAST.CDS.2041_mRNA, EL_S16_assembly.RAST.CDS.1928, EL_S16_assembly.RAST.CDS.1928_mRNA, EL_S16_assembly.RAST.CDS.2367, EL_S16_assembly.RAST.CDS.2367_mRNA, EL_S16_assembly.RAST.CDS.4027, EL_S16_assembly.RAST.CDS.4027_mRNA, EL_S16_assembly.RAST.CDS.1784, EL_S16_assembly.RAST.CDS.1784_mRNA, EL_S16_assembly.RAST.CDS.2401, EL_S16_assembly.RAST.CDS.2401_mRNA, EL_S16_assembly.RAST.CDS.4312, EL_S16_assembly.RAST.CDS.4103, EL_S16_assembly.RAST.CDS.4103_mRNA, EL_S16_assembly.RAST.CDS.3876, EL_S16_assembly.RAST.CDS.3876_mRNA, EL_S16_assembly.RAST.CDS.4110, EL_S16_assembly.RAST.CDS.4110_mRNA, EL_S16_assembly.RAST.CDS.4313, EL_S16_assembly.RAST.CDS.4313_mRNA, EL_S16_assembly.RAST.CDS.1664, EL_S16_assembly.RAST.CDS.1664_mRNA, EL_S16_assembly.RAST.CDS.1665, EL_S16_assembly.RAST.CDS.1665_mRNA, EL_S16_assembly.RAST.CDS.1306, EL_S16_assembly.RAST.CDS.1306_mRNA, EL_S16_assembly.RAST.CDS.1307, EL_S16_assembly.RAST.CDS.1307_mRNA, EL_S16_assembly.RAST.CDS.1308, EL_S16_assembly.RAST.CDS.1308_mRNA, EL_S16_assembly.RAST.CDS.1384, EL_S16_assembly.RAST.CDS.1384_mRNA, EL_S16_assembly.RAST.CDS.2719, EL_S16_assembly.RAST.CDS.2719_mRNA, EL_S16_assembly.RAST.CDS.1421, EL_S16_assembly.RAST.CDS.3397, EL_S16_assembly.RAST.CDS.3397_mRNA, EL_S16_assembly.RAST.CDS.1808, EL_S16_assembly.RAST.CDS.1808_mRNA, EL_S16_assembly.RAST.CDS.1009, EL_S16_assembly.RAST.CDS.4120, EL_S16_assembly.RAST.CDS.4120_mRNA, EL_S16_assembly.RAST.CDS.1818, EL_S16_assembly.RAST.CDS.1058, EL_S16_assembly.RAST.CDS.1058_mRNA, EL_S16_assembly.RAST.CDS.1418, EL_S16_assembly.RAST.CDS.1418_mRNA, EL_S16_assembly.RAST.CDS.1870, EL_S16_assembly.RAST.CDS.2446, EL_S16_assembly.RAST.CDS.2446_mRNA, EL_S16_assembly.RAST.CDS.3373, EL_S16_assembly.RAST.CDS.4105, EL_S16_assembly.RAST.CDS.4105_mRNA, EL_S16_assembly.RAST.CDS.475, EL_S16_assembly.RAST.CDS.475_mRNA, EL_S16_assembly.RAST.CDS.3574, EL_S16_assembly.RAST.CDS.3574_mRNA, EL_S16_assembly.RAST.CDS.2596, EL_S16_assembly.RAST.CDS.2596_mRNA, EL_S16_assembly.RAST.CDS.4104, EL_S16_assembly.RAST.CDS.4104_mRNA, EL_S16_assembly.RAST.CDS.1809, EL_S16_assembly.RAST.CDS.1809_mRNA, EL_S16_assembly.RAST.CDS.303, EL_S16_assembly.RAST.CDS.303_mRNA, EL_S16_assembly.RAST.CDS.4114, EL_S16_assembly.RAST.CDS.4114_mRNA

Subsystem: Purine metabolism